Koduru2022 - Lactobacillus plantarum WCFS1  (SizheQiu/LbPtEPS): Valine, leucine and isoleucine degradation
Organism: Lactiplantibacillus plantarum WCFS1
11 reactions and 9 genes.

1. 3-methyl-2-oxobutanoate decarboxylase (3MOBDC), EC 4.1.1.72
   3-Methyl-2-oxobutanoate + H+ -> 2-methylpropanal + CO2  (cytoplasm)
   Genes: COBRAProtein11

2. 3-methyl-2-oxopentanoate decarboxylase (3MOPDC), EC 4.1.1.72
   (S)-3-Methyl-2-oxopentanoate + H+ -> 2-Methylbutanal + CO2  (cytoplasm)
   Genes: COBRAProtein11

3. 4-methyl-2-oxopentanoate decarboxylase (4MOPDC), EC 4.1.1.72
   4-Methyl-2-oxopentanoate + H+ -> 3-methylbutanal + CO2  (cytoplasm)
   Genes: COBRAProtein11

4. alcohol dehydrogenase (Isobutanol) (ALCDIB), EC 1.1.1.1
   Isobutyric acid + NAD+ <-> H+ + Isobutyraldehyde + NADH  (cytoplasm)
   Genes: COBRAProtein10 or COBRAProtein21

5. 3-hydroxyisobutyrate dehydrogenase (HIBD), EC 1.1.1.31
   3-Hydroxy-2-methylpropanoate + NAD+ -> 2-Methyl-3-oxopropanoate + H+ + NADH  (cytoplasm)
   Genes: COBRAProtein430

6. 2 oxoisovalerate dehydrogenase acylating 4 methyl 2 oxopentaoate (OIVD1), EC 1.2.1.25
   4-Methyl-2-oxopentanoate + CoA + NAD+ -> CO2 + Isovaleryl_CoA + NADH  (cytoplasm)
   Genes: COBRAProtein43 and COBRAProtein44 and COBRAProtein42 and COBRAProtein41 Closed in the default model.

7. 2 oxoisovalerate dehydrogenase acylating 3 methyl 2 oxobutanoate (OIVD2), EC 1.2.1.25
   3-Methyl-2-oxobutanoate + CoA + NAD+ -> CO2 + Isobutyryl_CoA + NADH  (cytoplasm)
   Genes: COBRAProtein43 and COBRAProtein44 and COBRAProtein42 and COBRAProtein41 Closed in the default model.

8. 2 oxoisovalerate dehydrogenase acylating 3 methyl 2 oxopentanoate (OIVD3), EC 1.2.1.25
   (S)-3-Methyl-2-oxopentanoate + CoA + NAD+ -> 2 Methylbutanoyl CoA + CO2 + NADH  (cytoplasm)
   Genes: COBRAProtein43 and COBRAProtein44 and COBRAProtein42 and COBRAProtein41 Closed in the default model.

9. 3-hydroxyisobutyrate dehydrogenase (HIBDkt), EC 1.1.1.31
   3-Hydroxyisobutyrate + NAD+ -> H+ + (S)-Methylmalonate semialdehyde + NADH  (cytoplasm)
   Genes: COBRAProtein430

10. beta-aminobutyric transaminase (3AIBT), EC 2.6.1.22
   L-Glutamate + (S)-Methylmalonate semialdehyde <-> L-3-Amino-isobutanoate + 2-Oxoglutarate  (cytoplasm)
   Genes: COBRAProtein18

11. 4-aminobutyrate transaminase (ABTA), EC 2.6.1.19
   4-Aminobutanoate + 2-Oxoglutarate -> L-Glutamate + Succinic semialdehyde  (cytoplasm)
   Genes: COBRAProtein18

Genes: COBRAProtein11, COBRAProtein18, COBRAProtein10, COBRAProtein21, COBRAProtein430, COBRAProtein43, COBRAProtein44, COBRAProtein42, COBRAProtein41